One subsystem of Path2Models BMID000000141910, a genome-scale metabolic model of Streptococcus mutans serotype c (strain NN2025): 14 reactions and 15 genes.
The model assigns no subsystems; reactions are grouped by the KEGG pathway of their KEGG reaction, so a group may be only a fragment of its pathway. Arrows are two-way because the pipeline did not curate directions.

- H2O + sn-glycero-3-phosphoethanolamine zwitterion ⇌ H(+) + ethanolamine + sn-glycerol 3-phosphate(2-) in the intracellular. sn-Glycero-3-phosphoethanolamine glycerophosphohydrolase (EC 3.1.4.2, 3.1.4.46), encoded by SmuNN2025_1274. KEGG R01470.
- CoA + 1-acyl-sn-glycerol 3-phosphate ⇌ acyl-CoA + sn-glycerol 3-phosphate(2-) in the intracellular. acyl-CoA:sn-glycerol-3-phosphate 1-O-acyltransferase (EC 2.3.1.15), encoded by SmuNN2025_0022 or SmuNN2025_0842. KEGG R00851.
- a 1,2-diacylglycerol-3-phosphate + CoA ⇌ 1-acyl-sn-glycerol 3-phosphate + acyl-CoA in the intracellular. acyl-CoA:1-acyl-sn-glycerol-3-phosphate 2-O-acyltransferase (EC 2.3.1.51), encoded by SmuNN2025_1365 or MetaCyc_GH9C_1422_MONOMER. KEGG R02241.
- H(+) + NADH(2-) + glycerone phosphate ⇌ sn-glycerol 3-phosphate(2-) + NAD(+) in the intracellular. sn-Glycerol-3-phosphate:NAD+ 2-oxidoreductase (EC 1.1.1.261, 1.1.1.8, 1.1.1.94), encoded by SmuNN2025_1626. KEGG R00842.
- H(+) + NADPH + glycerone phosphate ⇌ NADP(+) + sn-glycerol 3-phosphate(2-) in the intracellular. sn-Glycerol-3-phosphate:NADP+ 2-oxidoreductase (EC 1.1.1.261, 1.1.1.94), encoded by SmuNN2025_1626 or MetaCyc_GH9C_1686_MONOMER. KEGG R00844.
- H2O + L-alpha-glycerophosphocholine ⇌ H(+) + sn-glycerol 3-phosphate(2-) + choline in the intracellular. sn-Glycero-3-phosphocholine glycerophosphohydrolase (EC 3.1.4.2, 3.1.4.46), encoded by SmuNN2025_1274. KEGG R01030.
- H(+) + CMP + 3-(3-sn-phosphatidyl)-sn-glycerol 1-phosphate ⇌ a CDP-diacylglycerol + sn-glycerol 3-phosphate(2-) in the intracellular. CDP-diacylglycerol:sn-glycerol-3-phosphate 3-phosphatidyltransferase (EC 2.7.8.5), encoded by SmuNN2025_1882 or MetaCyc_GH9C_1960_MONOMER. KEGG R01801.
- H(+) + diphosphate(3-) + a CDP-diacylglycerol ⇌ H(+) + a 1,2-diacylglycerol-3-phosphate + CTP(3-) in the intracellular. CTP:phosphatidate cytidyltransferase (EC 2.7.7.41), encoded by SmuNN2025_0352 or MetaCyc_GH9C_381_MONOMER. KEGG R01799.
- H(+) + a 1,2-diacylglycerol-3-phosphate + ADP ⇌ ATP + 1,2-diacyl-sn-glycerol in the intracellular. ATP:1,2-diacylglycerol 3-phosphotransferase (EC 2.7.1.107), encoded by SmuNN2025_0497 or MetaCyc_GH9C_550_MONOMER. KEGG R02240.
- 1,2-diacyl-sn-glycerol + phosphate ⇌ a 1,2-diacylglycerol-3-phosphate + H2O in the intracellular. 1,2-diacyl-sn-glycerol 3-phosphate phosphohydrolase (EC 3.1.3.4, 3.1.3.81), encoded by SmuNN2025_0497. KEGG R02239.
- H(+) + a 1,2-diacylglycerol-3-phosphate + CDP ⇌ 1,2-diacyl-sn-glycerol + CTP(3-) in the intracellular. CTP:1,2-diacyl-sn-glycerol 3-phosphotransferase (EC 2.7.1.174), encoded by SmuNN2025_0497. KEGG R09944.
- H(+) + CMP + a cardiolipin ⇌ a CDP-diacylglycerol + sn-glycerol 3-phosphate(2-) in the intracellular. CDP-diacylglycerol:phosphatidylglycerol 3-phosphatidyltransferase (EC 2.7.8.-, 2.7.8.5), encoded by SmuNN2025_1035 or MetaCyc_GH9C_1092_MONOMER. KEGG R02030.
- alditol + a cardiolipin ⇌ 2 sn-glycerol 3-phosphate(2-) in the intracellular. R07390 (EC 2.7.8.-), encoded by SmuNN2025_1035 or MetaCyc_GH9C_1092_MONOMER. KEGG R07390.
- H2O + 3-(3-sn-phosphatidyl)-sn-glycerol 1-phosphate ⇌ sn-glycerol 3-phosphate(2-) + phosphate in the intracellular. Phosphatidylglycerophosphate phosphohydrolase (EC 3.1.3.27), no gene assigned. KEGG R02029.

Genes: SmuNN2025_1365, MetaCyc_GH9C_1422_MONOMER, SmuNN2025_0022, SmuNN2025_0842, SmuNN2025_0497, MetaCyc_GH9C_550_MONOMER, SmuNN2025_1274, SmuNN2025_1626, MetaCyc_GH9C_1686_MONOMER, SmuNN2025_0352, MetaCyc_GH9C_381_MONOMER, SmuNN2025_1882, MetaCyc_GH9C_1960_MONOMER, SmuNN2025_1035, MetaCyc_GH9C_1092_MONOMER

Subsystem: Glycerophospholipid metabolism